One subsystem of Model Exported from COBRA Toolbox (emilpaulitz/PCM), a genome-scale metabolic model of Arabidopsis thaliana: 10 reactions and 24 genes.

- NADP+ + Malate -> NADPH + CO2, carbon dioxide + Pyruvate in the chloroplast. (S)-Malate:NADP+ oxidoreductase(oxaloacetate-decarboxylating) (EC 1.1.1.40), encoded by LOC120087255 or lcl_NC_052352.1_prot_XP_038884200.1_869 or lcl_NC_052357.1_prot_XP_038900186.1_458 or lcl_NC_052357.1_prot_XP_038900188.1_459. Rhea 18253, 18254; KEGG R00216; MetaNetX MNXR101443.
- H2O, water + Adenosine 5-triphosphate + Pyruvate -> Orthophosphate + Adenosine 5-monophosphate + Phosphoenolpyruvate + 2 H+, proton in the chloroplast. ATP:pyruvate,water phosphotransferase (EC 2.7.9.2), encoded by GRMZM2G412611_T01.CDS. Rhea 11364, 11365; KEGG R00199; MetaNetX MNXR103140. Evidence and GPR from Uniprot or BRENDA
- 2-Phosphoglycerate <-> H2O, water + Phosphoenolpyruvate in the chloroplast. 2-phospho-D-glycerate hydro-lyase (phosphoenolpyruvate-forming) (EC 4.2.1.11), encoded by LOC120071457 or lcl_NC_052350.1_prot_XP_038879680.1_32. Rhea 10164, 10165; KEGG R00658; MetaNetX MNXR97932.
- H2O, water + Fructose 1,6-bisphosphate -> Orthophosphate + 2 H+, proton + D-Fructose 6-phosphate in the chloroplast. D-Fructose-1,6-bisphosphate 1-phosphohydrolase (EC 3.1.3.11), encoded by LOC120074274 or LOC120074415 or lcl_NC_052351.1_prot_XP_038883460.1_2097 or lcl_NC_052351.1_prot_XP_038883461.1_2098. Rhea 11064, 11065; KEGG R00762; MetaNetX MNXR147046.
- NAD+ + Malate <-> NADH + Oxaloacetate + H+, proton in the chloroplast. (S)-malate:NAD+ oxidoreductase (EC 1.1.1.37), encoded by LOC120071589. Rhea 21432, 21433; KEGG R00342; MetaNetX MNXR101439.
- Fructose 1,6-bisphosphate <-> 4 H+, proton + Dihydroxyacetone phosphate + Glyceraldehyde 3-phosphate in the chloroplast. D-fructose-1,6-bisphosphate D-glyceraldehyde-3-phosphate-lyase (glycerone-phosphate-forming) (EC 4.1.2.13), encoded by LOC120068269 or LOC120088277 or lcl_NC_052358.1_prot_XP_038901391.1_1934 or lcl_NC_052360.1_prot_XP_038875914.1_859. Rhea 14729, 14730; KEGG R01068; MetaNetX MNXR153519.
- Glyceraldehyde 3-phosphate <-> Dihydroxyacetone phosphate in the chloroplast. D-glyceraldehyde-3-phosphate aldose-ketose-isomerase (EC 5.3.1.1), encoded by LOC120089284 or lcl_NC_052358.1_prot_XP_038902633.1_1892. Rhea 18585, 18586; KEGG R01015; MetaNetX MNXR146574.
- alpha-D-Glucose 6-phosphate <-> D-Fructose 6-phosphate in the chloroplast. alpha-D-Glucose 6-phosphate ketol-isomerase (EC 5.3.1.9), encoded by LOC120075958 or lcl_NC_052352.1_prot_XP_038885647.1_913. Rhea 11816, 11817; KEGG R02740; MetaNetX MNXR197739.
- Adenosine 5-triphosphate + 3-Phosphoglycerate <-> Adenosine 5-diphosphate + 3-Phospho-D-glyceroyl phosphate in the chloroplast. ATP:3-phospho-D-glycerate 1-phosphotransferase (EC 2.7.2.3), encoded by LOC120088434 or lcl_NC_052353.1_prot_XP_038888438.1_1997 or lcl_NC_052353.1_prot_XP_038888461.1_1998 or lcl_NC_052358.1_prot_XP_038901653.1_939. Rhea 14801, 14802; KEGG R01512; MetaNetX MNXR191159.
- NAD+ + Malate -> NADH + CO2, carbon dioxide + Pyruvate in the chloroplast. (S)-malate:NAD+ oxidoreductase (decarboxylating) (EC 1.1.1.38, 1.1.1.39), no gene assigned. Rhea 12653, 12654; KEGG R00214; MetaNetX MNXR101446. Imported from aragem model, gpr from Uniprot

Subsystem: MetaCyc:gluconeogenesis I